One subsystem of Lactobacillus plantarum strain RI-514 (Tjmoutinho/Lactobacillus), a genome-scale metabolic model of Lactiplantibacillus plantarum: 7 reactions and 8 genes.
The model file names no subsystems; reactions are grouped by the subsystem or pathway that their identifiers have in BiGG, VMH, KEGG or MetaCyc, so a group may be only a fragment of its pathway.

- Glucose-1-phosphate + TTP ⇌ PPi + dTDPglucose in the cytosol. dTTP:alpha-D-glucose-1-phosphate thymidylyltransferase (EC 2.7.7.24), encoded by 1590_._383_._peg_._2410.
- dTDPglucose → H2O + dTDP-4-oxo-6-deoxy-D-glucose in the cytosol. dTDPglucose 4,6-hydro-lyase (EC 4.2.1.46), encoded by 1590_._383_._peg_._2408.
- dTDP-4-oxo-6-deoxy-D-glucose ⇌ dTDP-4-oxo-L-rhamnose in the cytosol. dTDP-4-dehydro-6-deoxy-D-glucose 3,5-epimerase (EC 5.1.3.13), encoded by 1590_._383_._peg_._2409.
- NADP + dTDP-rhamnose ⇌ NADPH + H+ + dTDP-4-oxo-L-rhamnose in the cytosol. dTDP-6-deoxy-L-mannose:NADP+ 4-oxidoreductase (EC 1.1.1.133), encoded by 1590_._383_._peg_._2407 or 1590_._383_._peg_._2407.
- H2O + Inositol 3-phosphate → Phosphate + L-Inositol in the cytosol. 1D-myo-Inositol 3-phosphate phosphohydrolase (EC 3.1.3.25), encoded by 1590_._383_._peg_._1099.
- ATP + Streptomycin ⇌ ADP + Streptomycin 6-phosphate in the cytosol. ATP:streptomycin 6-phosphotransferase (EC 2.7.1.72), encoded by 1590_._383_._peg_._1321 or 1590_._383_._peg_._3113.
- ATP + D-Glucose ⇌ ADP + H+ + D-glucose-6-phosphate in the cytosol. ATP:D-glucose 6-phosphotransferase (EC 2.7.1.1, 2.7.1.2), encoded by 1590_._383_._peg_._2095.

Genes: 1590_._383_._peg_._2409, 1590_._383_._peg_._2408, 1590_._383_._peg_._2410, 1590_._383_._peg_._1099, 1590_._383_._peg_._1321, 1590_._383_._peg_._3113, 1590_._383_._peg_._2095, 1590_._383_._peg_._2407

Subsystem: Streptomycin biosynthesis